One subsystem of Test_Vnatri (27410/group-assignment-2021-Group-69420-lycopene-production-in-S.cerevisiae), a genome-scale metabolic model of an organism or community that the file does not name: 4 reactions and 4 genes.
The model file names no subsystems; reactions are grouped by the subsystem or pathway that their identifiers have in BiGG, VMH, KEGG or MetaCyc, so a group may be only a fragment of its pathway.

- NAD+ + R R 2 3 Butanediol ⇌ H+ + NADH + R Acetoin in the cytosol. R R  butanediol dehydrogenase (EC 1.1.1.4), encoded by WP_020334104.1.
- NAD+ + R Acetoin → H+ + NADH + Diacetyl in the cytosol. Acetoin dehydrogenase (EC 1.1.1.303), encoded by WP_020334472.1.
- NADP+ + R Acetoin → H+ + NADPH + Diacetyl in the cytosol. Acetoin dehydrogenase, encoded by WP_020334472.1.
- CO2 + H2O ⇌ H+ + Bicarbonate in the cytosol. HCO3 equilibration reaction (EC 4.2.1.1), encoded by WP_014232941.1 or WP_020333731.1 (can also be spontaneous).

Genes: WP_020334472.1, WP_020334104.1, WP_014232941.1, WP_020333731.1

Subsystem: Butanoate metabolism